One subsystem of minNW_allOutput (diCenzo-GC/Tn-Core), a genome-scale metabolic model of an organism or community that the file does not name: 6 reactions and 6 genes.
The model file names no subsystems; reactions are grouped by the subsystem or pathway that their identifiers have in BiGG, VMH, KEGG or MetaCyc, so a group may be only a fragment of its pathway.

reaction | equation | compartment | EC | gene rule | PMID
Isocitrate:NADP+ oxidoreductase (decarboxylating) | NADP + Isocitrate <-> H+ + NADPH + Oxalosuccinate | cytosol | 1.1.1.42 | smc00480 | -
Oxalosuccinate:NADP+ oxidoreductase (decarboxylating) | H+ + Oxalosuccinate -> CO2 + 2-Oxoglutarate | cytosol | 1.1.1.42, 4.1.1.- | smc00480 | -
(S)-malate:NAD+ oxidoreductase | NAD + L-Malate <-> H+ + NADH + Oxaloacetate | cytosol | 1.1.1.299, 1.1.1.37 | smc02479 | -
Pyruvate:carbon-dioxide ligase (ADP-forming) | ATP + H2CO3 + Pyruvate <-> H+ + ADP + Phosphate + Oxaloacetate | cytosol | 6.4.1.1 | smc03895 | -
(S)-Malate hydro-lyase | L-Malate <-> Fumarate + H2O | cytosol | 4.2.1.2 | smc00149 | -
Succinate:CoA ligase (ADP-forming) | ATP + CoA + Succinate <-> ADP + Phosphate + Succinyl-CoA | cytosol | 6.2.1.5 | smc02480 and smc02481 | -

Subsystem: Citrate cycle (TCA cycle)